Biosynthesis of nucleotide sugars - Chlamydia psittaci M56
KEGG pathway cpsm01250
Organism: Chlamydia psittaci M56 (Prokaryotes > Bacteria > Chlamydiota > Chlamydia)
The steps and any description are KEGG's general ones. This genome's genes are matched to them by orthology.
Class: Pathway map

UDP-MurNAc biosynthesis, Fru-6P => UDP-MurNAc (module M00995, complete in this genome):
Step 1: D-Fructose 6-phosphate => D-Glucosamine 6-phosphate. L-Glutamine + D-Fructose 6-phosphate <=> L-Glutamate + D-Glucosamine 6-phosphate (R00768, EC 2.6.1.16). Catalysed by glutamine---fructose-6-phosphate transaminase (isomerizing): glmS (B602_0845).
Step 2: D-Glucosamine 6-phosphate => alpha-D-Glucosamine 1-phosphate. alpha-D-Glucosamine 1-phosphate <=> D-Glucosamine 6-phosphate (R02060, EC 5.4.2.10). Catalysed by phosphoglucosamine mutase: glmM (B602_0846).
Step 3: alpha-D-Glucosamine 1-phosphate => N-Acetyl-alpha-D-glucosamine 1-phosphate. Acetyl-CoA + alpha-D-Glucosamine 1-phosphate <=> CoA + N-Acetyl-alpha-D-glucosamine 1-phosphate (R05332, EC 2.3.1.157). Catalysed by bifunctional UDP-N-acetylglucosamine pyrophosphorylase / glucosamine-1-phosphate N-acetyltransferase: B602_1083.
Step 4: N-Acetyl-alpha-D-glucosamine 1-phosphate => UDP-N-acetyl-alpha-D-glucosamine. UTP + N-Acetyl-alpha-D-glucosamine 1-phosphate <=> Diphosphate + UDP-N-acetyl-alpha-D-glucosamine (R00416, EC 2.7.7.23). Catalysed by UDP-N-acetylglucosamine/UDP-N-acetylgalactosamine diphosphorylase: B602_0979; bifunctional UDP-N-acetylglucosamine pyrophosphorylase / glucosamine-1-phosphate N-acetyltransferase: B602_1083.
Step 5: UDP-N-acetyl-alpha-D-glucosamine => UDP-N-acetyl-3-(1-carboxyvinyl)-D-glucosamine. Phosphoenolpyruvate + UDP-N-acetyl-alpha-D-glucosamine <=> UDP-N-acetyl-3-(1-carboxyvinyl)-D-glucosamine + Orthophosphate (R00660, EC 2.5.1.7). Catalysed by UDP-N-acetylglucosamine 1-carboxyvinyltransferase: murA (B602_0193).
Step 6: UDP-N-acetyl-3-(1-carboxyvinyl)-D-glucosamine => UDP-N-acetylmuramate. UDP-N-acetylmuramate + NAD+ <=> UDP-N-acetyl-3-(1-carboxyvinyl)-D-glucosamine + NADH + H+ (R03191, EC 1.3.1.98). Catalysed by UDP-N-acetylmuramate dehydrogenase: murB (B602_0829). Alternatively: UDP-N-acetylmuramate + NADP+ <=> UDP-N-acetyl-3-(1-carboxyvinyl)-D-glucosamine + NADPH + H+ (R03192, EC 1.3.1.98). Catalysed by UDP-N-acetylmuramate dehydrogenase: murB.

CMP-KDO biosynthesis, ribulose-5P => CMP-KDO (module M00063, partly present):
Step 1: D-Ribulose 5-phosphate => D-Arabinose 5-phosphate. D-Arabinose 5-phosphate <=> D-Ribulose 5-phosphate (R01530, EC 5.3.1.13). Catalysed by arabinose-5-phosphate isomerase: B602_0246.
Step 2: D-Arabinose 5-phosphate => 3-Deoxy-D-manno-octulosonate 8-phosphate. 3-Deoxy-D-manno-octulosonate 8-phosphate + Orthophosphate <=> Phosphoenolpyruvate + D-Arabinose 5-phosphate + H2O (R03254, EC 2.5.1.55). Catalysed by 2-dehydro-3-deoxyphosphooctonate aldolase (KDO 8-P synthase): kdsA (B602_0025).
Step 3: 3-Deoxy-D-manno-octulosonate 8-phosphate => 3-Deoxy-D-manno-octulosonate. Reaction R03350. No gene is listed for this step.
Step 4: 3-Deoxy-D-manno-octulosonate => CMP-3-deoxy-D-manno-octulosonate. CTP + 3-Deoxy-D-manno-octulosonate <=> Diphosphate + CMP-3-deoxy-D-manno-octulosonate (R03351, EC 2.7.7.38). Catalysed by 3-deoxy-manno-octulosonate cytidylyltransferase (CMP-KDO synthetase): kdsB (B602_0641).

Further reactions:
D-Mannose 6-phosphate <=> D-Mannose 1-phosphate (R01818, EC 5.4.2.8). Catalysed by phosphomannomutase: B602_0374.
N-Acetyl-alpha-D-galactosamine 1-phosphate => UDP-N-acetyl-D-galactosamine. UTP + N-Acetyl-alpha-D-galactosamine 1-phosphate <=> Diphosphate + UDP-N-acetyl-D-galactosamine (R10183, EC 2.7.7.83). Catalysed by UDP-N-acetylglucosamine/UDP-N-acetylgalactosamine diphosphorylase: B602_0979.
D-Glucose 1-phosphate => ADP-glucose. ATP + D-Glucose 1-phosphate <=> Diphosphate + ADP-glucose (R00948, EC 2.7.7.27). Catalysed by glucose-1-phosphate adenylyltransferase: glgC (B602_0148).
alpha-D-Glucose 6-phosphate <=> D-Fructose 6-phosphate (R13199, EC 5.3.1.9). Catalysed by glucose-6-phosphate isomerase: B602_0788.

Modules complete in this genome:
UDP-GlcNAc biosynthesis, prokaryotes, Fru-6P => UDP-GlcNAc (M00909)
UDP-MurNAc biosynthesis, Fru-6P => UDP-MurNAc (M00995)
